GCF_001421785 (apachecolab/GEM-Generation-Pipeline): Iron uptake and metabolism
Organism: an organism or community that the file does not name
10 reactions and 8 genes.
The model file names no subsystems; reactions are grouped by the subsystem or pathway that their identifiers have in BiGG, VMH, KEGG or MetaCyc, so a group may be only a fragment of its pathway.

reaction | equation | compartment | EC | gene rule | PMID
CMCBTFtonex: Carboxymycobactin transport via ton system  extracellular | Iron(III) chelated carboxymycobactin T (R=8 carbon, final carbon is carboxyl group) [extracellular space] + H+ [periplasm] -> Iron(III) chelated carboxymycobactin T (R=8 carbon, final carbon is carboxyl group) [periplasm] + H+ [cytosol] | several | - | WP_056422491.1 and WP_056422494.1 | -
CMCBTFabcpp: Carboxymycobactin transport via ABC system  periplasm | ATP [cytosol] + Iron(III) chelated carboxymycobactin T (R=8 carbon, final carbon is carboxyl group) [periplasm] + H2O [cytosol] -> ADP [cytosol] + Iron(III) chelated carboxymycobactin T (R=8 carbon, final carbon is carboxyl group) [cytosol] + H+ [cytosol] + Phosphate [cytosol] | several | - | WP_056428842.1 | -
CMCBTFtpp: Carboxymycobactin secretion  to periplasm | Carboxymycobactin T (R=8 carbon, final carbon is carboxyl group) [cytosol] + H+ [periplasm] -> Carboxymycobactin T (R=8 carbon, final carbon is carboxyl group) [periplasm] + H+ [cytosol] | several | - | - | -
CMCBTFtex: Carboxymycobactin secretion  to extracellular | Carboxymycobactin T (R=8 carbon, final carbon is carboxyl group) [periplasm] + H+ [periplasm] -> Carboxymycobactin T (R=8 carbon, final carbon is carboxyl group) [extracellular space] + H+ [cytosol] | several | - | - | -
FE3DCIT2abcpp: Iron transport from ferric dicitrate via ABC system  periplasm | ATP [cytosol] + Fe(III)dicitrate [periplasm] + H2O [cytosol] -> ADP [cytosol] + Fe(III)dicitrate [cytosol] + H+ [cytosol] + Phosphate [cytosol] | several | - | WP_056428842.1 | -
FE3DCITR3: Ferric dicitrate reductase  fmn | 2 Fe(III)dicitrate + Reduced FMN -> 4 Citrate + 2 Fe2+ + FMN C17H19N4O9P + 2 H+ | cytosol | - | WP_056424004.1 | -
FE3PYOVD2tonex: Ferrypioverdine  Pputida specific  Ton dependent transport | Ferrypyoverdine P putida KT2440 specific [extracellular space] + H+ [periplasm] -> Ferrypyoverdine P putida KT2440 specific [periplasm] + H+ [cytosol] | several | - | (WP_056422491.1 and WP_056422494.1) or (WP_056422491.1 and WP_056422494.1 and WP_056425727.1) | -
FE3PYOVDDR2: Ferrypyoverdine  dissociation reduction  Pputida specific | 2 Ferrypyoverdine P putida KT2440 specific + Reduced pyrroloquinoline-quinone <-> 2 Fe2+ + 2 H+ + Pyrroloquinoline-quinone + 2 Pyoverdine P putida specific | periplasm | - | - | -
PYOVD2tex: Pyoverdine export system | ATP [cytosol] + H2O [cytosol] + Pyoverdine P putida specific [periplasm] -> ADP [cytosol] + H+ [cytosol] + Phosphate [cytosol] + Pyoverdine P putida specific [extracellular space] | several | - | WP_056423152.1 and WP_056428830.1 and WP_235524069.1 | -
FE3PYOVDL2: Ferripyoverdine complex formation  P putida KT2440 specific | Iron (Fe3+) + Pyoverdine P putida specific <-> Ferrypyoverdine P putida KT2440 specific | extracellular space | - | none (spontaneous) | -

Genes: WP_056428842.1, WP_056422491.1, WP_056422494.1, WP_056424004.1, WP_056425727.1, WP_056423152.1, WP_056428830.1, WP_235524069.1